Transport, extracellular in Lachnoclostridium nov ERR1203968 (part 2 of 2)
Subsystem of AGORA2 Lachnoclostridium nov ERR1203968, a genome-scale metabolic model of Lachnoclostridium nov ERR1203968, version 2.01. It holds 121 reactions and 140 genes.
Reactions are grouped by the subsystem they have in other AGORA2 strains.

reaction | equation | compartment | EC | gene rule | PMID
Glycyl-L-glutamate transport via ABC system | ATP [cytoplasm] + Glycyl-L-glutamate [extracellular] + Water [cytoplasm] -> ADP [cytoplasm] + Glycyl-L-glutamate [cytoplasm] + proton [cytoplasm] + hydrogenphosphate [cytoplasm] | several | - | ERR1203968.contigs.RAST.CDS.1238 or ERR1203968.contigs.RAST.CDS.2764 or ERR1203968.contigs.RAST.CDS.2827 or ERR1203968.contigs.RAST.CDS.1424 or ERR1203968.contigs.RAST.CDS.2567 or ERR1203968.contigs.RAST.CDS.1434 or ERR1203968.contigs.RAST.CDS.9 or ERR1203968.contigs.RAST.CDS.1323 or ERR1203968.contigs.RAST.CDS.1450 or ERR1203968.contigs.RAST.CDS.159 or ERR1203968.contigs.RAST.CDS.933 or ERR1203968.contigs.RAST.CDS.3381 or ERR1203968.contigs.RAST.CDS.985 or ERR1203968.contigs.RAST.CDS.195 or ERR1203968.contigs.RAST.CDS.1422 or ERR1203968.contigs.RAST.CDS.2565 or ERR1203968.contigs.RAST.CDS.931 or ERR1203968.contigs.RAST.CDS.1452 or ERR1203968.contigs.RAST.CDS.158 or ERR1203968.contigs.RAST.CDS.1451 or ERR1203968.contigs.RAST.CDS.196 or ERR1203968.contigs.RAST.CDS.1423 or ERR1203968.contigs.RAST.CDS.3380 or ERR1203968.contigs.RAST.CDS.2763 or ERR1203968.contigs.RAST.CDS.2566 or ERR1203968.contigs.RAST.CDS.2828 or ERR1203968.contigs.RAST.CDS.932 or ERR1203968.contigs.RAST.CDS.1322 or ERR1203968.contigs.RAST.CDS.3261 or ERR1203968.contigs.RAST.CDS.1239 or ERR1203968.contigs.RAST.CDS.1808 or ERR1203968.contigs.RAST.CDS.1319 or ERR1203968.contigs.RAST.CDS.3383 or ERR1203968.contigs.RAST.CDS.3240 or ERR1203968.contigs.RAST.CDS.1242 or ERR1203968.contigs.RAST.CDS.197 or ERR1203968.contigs.RAST.CDS.2057 or ERR1203968.contigs.RAST.CDS.3263 or ERR1203968.contigs.RAST.CDS.2831 or ERR1203968.contigs.RAST.CDS.2563 or ERR1203968.contigs.RAST.CDS.1455 or ERR1203968.contigs.RAST.CDS.7 or ERR1203968.contigs.RAST.CDS.3377 or ERR1203968.contigs.RAST.CDS.1420 or ERR1203968.contigs.RAST.CDS.929 or ERR1203968.contigs.RAST.CDS.1380 or ERR1203968.contigs.RAST.CDS.1382 or ERR1203968.contigs.RAST.CDS.1430 or ERR1203968.contigs.RAST.CDS.2561 | -
Transport of Glycylleucine by the Apical Pept1 Amino Acid Transporters | Glycylleucine [extracellular] + proton [extracellular] -> Glycylleucine [cytoplasm] + proton [cytoplasm] | several | - | ERR1203968.contigs.RAST.CDS.1238 or ERR1203968.contigs.RAST.CDS.2567 or ERR1203968.contigs.RAST.CDS.1424 or ERR1203968.contigs.RAST.CDS.2764 or ERR1203968.contigs.RAST.CDS.2827 or ERR1203968.contigs.RAST.CDS.1434 or ERR1203968.contigs.RAST.CDS.9 or ERR1203968.contigs.RAST.CDS.1450 or ERR1203968.contigs.RAST.CDS.1323 or ERR1203968.contigs.RAST.CDS.159 or ERR1203968.contigs.RAST.CDS.933 or ERR1203968.contigs.RAST.CDS.195 or ERR1203968.contigs.RAST.CDS.985 or ERR1203968.contigs.RAST.CDS.3381 or ERR1203968.contigs.RAST.CDS.2565 or ERR1203968.contigs.RAST.CDS.931 or ERR1203968.contigs.RAST.CDS.1452 or ERR1203968.contigs.RAST.CDS.1422 or ERR1203968.contigs.RAST.CDS.1322 or ERR1203968.contigs.RAST.CDS.3261 or ERR1203968.contigs.RAST.CDS.932 or ERR1203968.contigs.RAST.CDS.1239 or ERR1203968.contigs.RAST.CDS.3380 or ERR1203968.contigs.RAST.CDS.158 or ERR1203968.contigs.RAST.CDS.1451 or ERR1203968.contigs.RAST.CDS.1423 or ERR1203968.contigs.RAST.CDS.196 or ERR1203968.contigs.RAST.CDS.2828 or ERR1203968.contigs.RAST.CDS.2763 or ERR1203968.contigs.RAST.CDS.2566 or ERR1203968.contigs.RAST.CDS.1242 or ERR1203968.contigs.RAST.CDS.3383 or ERR1203968.contigs.RAST.CDS.3240 or ERR1203968.contigs.RAST.CDS.1319 or ERR1203968.contigs.RAST.CDS.1808 or ERR1203968.contigs.RAST.CDS.2057 or ERR1203968.contigs.RAST.CDS.197 or ERR1203968.contigs.RAST.CDS.3377 or ERR1203968.contigs.RAST.CDS.7 or ERR1203968.contigs.RAST.CDS.3263 or ERR1203968.contigs.RAST.CDS.2563 or ERR1203968.contigs.RAST.CDS.2831 or ERR1203968.contigs.RAST.CDS.1455 or ERR1203968.contigs.RAST.CDS.1420 or ERR1203968.contigs.RAST.CDS.929 or ERR1203968.contigs.RAST.CDS.1430 or ERR1203968.contigs.RAST.CDS.1382 or ERR1203968.contigs.RAST.CDS.2561 or ERR1203968.contigs.RAST.CDS.1380 | -
Glycyl-L-methionine transport via ABC system | ATP [cytoplasm] + Glycyl-L-methionine [extracellular] + Water [cytoplasm] -> ADP [cytoplasm] + Glycyl-L-methionine [cytoplasm] + proton [cytoplasm] + hydrogenphosphate [cytoplasm] | several | - | ERR1203968.contigs.RAST.CDS.2567 or ERR1203968.contigs.RAST.CDS.1424 or ERR1203968.contigs.RAST.CDS.2764 or ERR1203968.contigs.RAST.CDS.2827 or ERR1203968.contigs.RAST.CDS.1238 or ERR1203968.contigs.RAST.CDS.9 or ERR1203968.contigs.RAST.CDS.1434 or ERR1203968.contigs.RAST.CDS.159 or ERR1203968.contigs.RAST.CDS.1450 or ERR1203968.contigs.RAST.CDS.1323 or ERR1203968.contigs.RAST.CDS.195 or ERR1203968.contigs.RAST.CDS.985 or ERR1203968.contigs.RAST.CDS.3381 or ERR1203968.contigs.RAST.CDS.933 or ERR1203968.contigs.RAST.CDS.1422 or ERR1203968.contigs.RAST.CDS.931 or ERR1203968.contigs.RAST.CDS.2565 or ERR1203968.contigs.RAST.CDS.1452 or ERR1203968.contigs.RAST.CDS.3261 or ERR1203968.contigs.RAST.CDS.1322 or ERR1203968.contigs.RAST.CDS.932 or ERR1203968.contigs.RAST.CDS.1239 or ERR1203968.contigs.RAST.CDS.3380 or ERR1203968.contigs.RAST.CDS.1423 or ERR1203968.contigs.RAST.CDS.1451 or ERR1203968.contigs.RAST.CDS.196 or ERR1203968.contigs.RAST.CDS.158 or ERR1203968.contigs.RAST.CDS.2828 or ERR1203968.contigs.RAST.CDS.2566 or ERR1203968.contigs.RAST.CDS.2763 or ERR1203968.contigs.RAST.CDS.1319 or ERR1203968.contigs.RAST.CDS.1808 or ERR1203968.contigs.RAST.CDS.3240 or ERR1203968.contigs.RAST.CDS.3383 or ERR1203968.contigs.RAST.CDS.1242 or ERR1203968.contigs.RAST.CDS.1420 or ERR1203968.contigs.RAST.CDS.929 or ERR1203968.contigs.RAST.CDS.1380 or ERR1203968.contigs.RAST.CDS.1382 or ERR1203968.contigs.RAST.CDS.1430 or ERR1203968.contigs.RAST.CDS.2561 or ERR1203968.contigs.RAST.CDS.2057 or ERR1203968.contigs.RAST.CDS.197 or ERR1203968.contigs.RAST.CDS.3263 or ERR1203968.contigs.RAST.CDS.2563 or ERR1203968.contigs.RAST.CDS.2831 or ERR1203968.contigs.RAST.CDS.1455 or ERR1203968.contigs.RAST.CDS.3377 or ERR1203968.contigs.RAST.CDS.7 | -
Glycyl-L-phenylalanine transport via ABC system | ATP [cytoplasm] + Glycylphenylalanine [extracellular] + Water [cytoplasm] -> ADP [cytoplasm] + Glycylphenylalanine [cytoplasm] + proton [cytoplasm] + hydrogenphosphate [cytoplasm] | several | - | ERR1203968.contigs.RAST.CDS.1450 or ERR1203968.contigs.RAST.CDS.1323 or ERR1203968.contigs.RAST.CDS.159 or ERR1203968.contigs.RAST.CDS.933 or ERR1203968.contigs.RAST.CDS.985 or ERR1203968.contigs.RAST.CDS.195 or ERR1203968.contigs.RAST.CDS.3381 or ERR1203968.contigs.RAST.CDS.1238 or ERR1203968.contigs.RAST.CDS.2567 or ERR1203968.contigs.RAST.CDS.1424 or ERR1203968.contigs.RAST.CDS.2764 or ERR1203968.contigs.RAST.CDS.2827 or ERR1203968.contigs.RAST.CDS.1434 or ERR1203968.contigs.RAST.CDS.9 or ERR1203968.contigs.RAST.CDS.1422 or ERR1203968.contigs.RAST.CDS.2565 or ERR1203968.contigs.RAST.CDS.931 or ERR1203968.contigs.RAST.CDS.1452 or ERR1203968.contigs.RAST.CDS.1239 or ERR1203968.contigs.RAST.CDS.932 or ERR1203968.contigs.RAST.CDS.1322 or ERR1203968.contigs.RAST.CDS.3261 or ERR1203968.contigs.RAST.CDS.2763 or ERR1203968.contigs.RAST.CDS.2566 or ERR1203968.contigs.RAST.CDS.2828 or ERR1203968.contigs.RAST.CDS.158 or ERR1203968.contigs.RAST.CDS.1451 or ERR1203968.contigs.RAST.CDS.196 or ERR1203968.contigs.RAST.CDS.1423 or ERR1203968.contigs.RAST.CDS.3380 or ERR1203968.contigs.RAST.CDS.1242 or ERR1203968.contigs.RAST.CDS.3383 or ERR1203968.contigs.RAST.CDS.3240 or ERR1203968.contigs.RAST.CDS.1808 or ERR1203968.contigs.RAST.CDS.1319 or ERR1203968.contigs.RAST.CDS.929 or ERR1203968.contigs.RAST.CDS.1420 or ERR1203968.contigs.RAST.CDS.1380 or ERR1203968.contigs.RAST.CDS.2561 or ERR1203968.contigs.RAST.CDS.1382 or ERR1203968.contigs.RAST.CDS.1430 or ERR1203968.contigs.RAST.CDS.2057 or ERR1203968.contigs.RAST.CDS.197 or ERR1203968.contigs.RAST.CDS.1455 or ERR1203968.contigs.RAST.CDS.3263 or ERR1203968.contigs.RAST.CDS.2831 or ERR1203968.contigs.RAST.CDS.2563 or ERR1203968.contigs.RAST.CDS.3377 or ERR1203968.contigs.RAST.CDS.7 | -
Glycyl-L-proline transport via ABC system | ATP [cytoplasm] + Glycylproline [extracellular] + Water [cytoplasm] -> ADP [cytoplasm] + Glycylproline [cytoplasm] + proton [cytoplasm] + hydrogenphosphate [cytoplasm] | several | - | ERR1203968.contigs.RAST.CDS.2567 or ERR1203968.contigs.RAST.CDS.1424 or ERR1203968.contigs.RAST.CDS.2827 or ERR1203968.contigs.RAST.CDS.2764 or ERR1203968.contigs.RAST.CDS.1238 or ERR1203968.contigs.RAST.CDS.9 or ERR1203968.contigs.RAST.CDS.1434 or ERR1203968.contigs.RAST.CDS.159 or ERR1203968.contigs.RAST.CDS.1450 or ERR1203968.contigs.RAST.CDS.1323 or ERR1203968.contigs.RAST.CDS.195 or ERR1203968.contigs.RAST.CDS.985 or ERR1203968.contigs.RAST.CDS.3381 or ERR1203968.contigs.RAST.CDS.933 or ERR1203968.contigs.RAST.CDS.1422 or ERR1203968.contigs.RAST.CDS.2565 or ERR1203968.contigs.RAST.CDS.931 or ERR1203968.contigs.RAST.CDS.1452 or ERR1203968.contigs.RAST.CDS.1239 or ERR1203968.contigs.RAST.CDS.932 or ERR1203968.contigs.RAST.CDS.1322 or ERR1203968.contigs.RAST.CDS.3261 or ERR1203968.contigs.RAST.CDS.2763 or ERR1203968.contigs.RAST.CDS.2566 or ERR1203968.contigs.RAST.CDS.2828 or ERR1203968.contigs.RAST.CDS.158 or ERR1203968.contigs.RAST.CDS.1451 or ERR1203968.contigs.RAST.CDS.1423 or ERR1203968.contigs.RAST.CDS.196 or ERR1203968.contigs.RAST.CDS.3380 or ERR1203968.contigs.RAST.CDS.3383 or ERR1203968.contigs.RAST.CDS.3240 or ERR1203968.contigs.RAST.CDS.1242 or ERR1203968.contigs.RAST.CDS.1808 or ERR1203968.contigs.RAST.CDS.1319 or ERR1203968.contigs.RAST.CDS.2561 or ERR1203968.contigs.RAST.CDS.1382 or ERR1203968.contigs.RAST.CDS.1430 or ERR1203968.contigs.RAST.CDS.1380 or ERR1203968.contigs.RAST.CDS.929 or ERR1203968.contigs.RAST.CDS.1420 or ERR1203968.contigs.RAST.CDS.7 or ERR1203968.contigs.RAST.CDS.3377 or ERR1203968.contigs.RAST.CDS.1455 or ERR1203968.contigs.RAST.CDS.2563 or ERR1203968.contigs.RAST.CDS.3263 or ERR1203968.contigs.RAST.CDS.2831 or ERR1203968.contigs.RAST.CDS.197 or ERR1203968.contigs.RAST.CDS.2057 | -
Glycyl-L-tyrosine transport via ABC system | ATP [cytoplasm] + Glycyl-L-tyrosine [extracellular] + Water [cytoplasm] -> ADP [cytoplasm] + Glycyl-L-tyrosine [cytoplasm] + proton [cytoplasm] + hydrogenphosphate [cytoplasm] | several | - | ERR1203968.contigs.RAST.CDS.2567 or ERR1203968.contigs.RAST.CDS.1424 or ERR1203968.contigs.RAST.CDS.2764 or ERR1203968.contigs.RAST.CDS.2827 or ERR1203968.contigs.RAST.CDS.1238 or ERR1203968.contigs.RAST.CDS.9 or ERR1203968.contigs.RAST.CDS.1434 or ERR1203968.contigs.RAST.CDS.159 or ERR1203968.contigs.RAST.CDS.1450 or ERR1203968.contigs.RAST.CDS.1323 or ERR1203968.contigs.RAST.CDS.195 or ERR1203968.contigs.RAST.CDS.985 or ERR1203968.contigs.RAST.CDS.3381 or ERR1203968.contigs.RAST.CDS.933 or ERR1203968.contigs.RAST.CDS.1422 or ERR1203968.contigs.RAST.CDS.1452 or ERR1203968.contigs.RAST.CDS.2565 or ERR1203968.contigs.RAST.CDS.931 or ERR1203968.contigs.RAST.CDS.1451 or ERR1203968.contigs.RAST.CDS.196 or ERR1203968.contigs.RAST.CDS.1423 or ERR1203968.contigs.RAST.CDS.158 or ERR1203968.contigs.RAST.CDS.3380 or ERR1203968.contigs.RAST.CDS.2566 or ERR1203968.contigs.RAST.CDS.2763 or ERR1203968.contigs.RAST.CDS.2828 or ERR1203968.contigs.RAST.CDS.932 or ERR1203968.contigs.RAST.CDS.3261 or ERR1203968.contigs.RAST.CDS.1322 or ERR1203968.contigs.RAST.CDS.1239 or ERR1203968.contigs.RAST.CDS.1808 or ERR1203968.contigs.RAST.CDS.1319 or ERR1203968.contigs.RAST.CDS.1242 or ERR1203968.contigs.RAST.CDS.3383 or ERR1203968.contigs.RAST.CDS.3240 or ERR1203968.contigs.RAST.CDS.2057 or ERR1203968.contigs.RAST.CDS.197 or ERR1203968.contigs.RAST.CDS.7 or ERR1203968.contigs.RAST.CDS.3377 or ERR1203968.contigs.RAST.CDS.1455 or ERR1203968.contigs.RAST.CDS.3263 or ERR1203968.contigs.RAST.CDS.2831 or ERR1203968.contigs.RAST.CDS.2563 or ERR1203968.contigs.RAST.CDS.929 or ERR1203968.contigs.RAST.CDS.1420 or ERR1203968.contigs.RAST.CDS.2561 or ERR1203968.contigs.RAST.CDS.1382 or ERR1203968.contigs.RAST.CDS.1430 or ERR1203968.contigs.RAST.CDS.1380 | -
glycine reversible transport via sodium symport | Glycine [extracellular] + Sodium [extracellular] <-> Glycine [cytoplasm] + Sodium [cytoplasm] | several | - | ERR1203968.contigs.RAST.CDS.1534 | -
H2O Transport via Diffusion | Water [extracellular] <-> Water [cytoplasm] | several | - | - | -
Heme transport via ABC system | ATP [cytoplasm] + Water [cytoplasm] + Protoheme [extracellular] -> ADP [cytoplasm] + proton [cytoplasm] + Protoheme [cytoplasm] + hydrogenphosphate [cytoplasm] | several | 3.6.3.41 | - | -
Mercury (Hg+2) ABC transporter | ATP [cytoplasm] + Water [cytoplasm] + Hg2+ [cytoplasm] -> ADP [cytoplasm] + proton [cytoplasm] + Hg2+ [extracellular] + hydrogenphosphate [cytoplasm] | several | - | ERR1203968.contigs.RAST.CDS.733 or ERR1203968.contigs.RAST.CDS.1365 or ERR1203968.contigs.RAST.CDS.2577 | -
L-histidine reversible transport via proton symport | proton [extracellular] + L-histidine [extracellular] <-> proton [cytoplasm] + L-histidine [cytoplasm] | several | - | - | -
Hypoxanthine Transport | Hypoxanthine [extracellular] <-> Hypoxanthine [cytoplasm] | several | - | ERR1203968.contigs.RAST.CDS.1471 | -
L-isoleucine transport via ABC system | ATP [cytoplasm] + Water [cytoplasm] + L-isoleucine [extracellular] -> ADP [cytoplasm] + proton [cytoplasm] + L-isoleucine [cytoplasm] + hydrogenphosphate [cytoplasm] | several | - | ERR1203968.contigs.RAST.CDS.1011 or ERR1203968.contigs.RAST.CDS.948 | -
L-isoleucine reversible transport via proton symport | proton [extracellular] + L-isoleucine [extracellular] <-> proton [cytoplasm] + L-isoleucine [cytoplasm] | several | - | ERR1203968.contigs.RAST.CDS.2491 or ERR1203968.contigs.RAST.CDS.2353 | -
L-leucine transport via ABC system | ATP [cytoplasm] + Water [cytoplasm] + L-leucine [extracellular] -> ADP [cytoplasm] + proton [cytoplasm] + L-leucine [cytoplasm] + hydrogenphosphate [cytoplasm] | several | - | ERR1203968.contigs.RAST.CDS.1011 or ERR1203968.contigs.RAST.CDS.948 | -
L-leucine reversible transport via proton symport | proton [extracellular] + L-leucine [extracellular] <-> proton [cytoplasm] + L-leucine [cytoplasm] | several | - | ERR1203968.contigs.RAST.CDS.2491 or ERR1203968.contigs.RAST.CDS.2353 | -
maltohexaose transport via ABC system | ATP [cytoplasm] + Water [cytoplasm] + Maltohexaose [extracellular] -> ADP [cytoplasm] + proton [cytoplasm] + Maltohexaose [cytoplasm] + hydrogenphosphate [cytoplasm] | several | - | ERR1203968.contigs.RAST.CDS.1960 | -
Maltotriose transport via ABC system | ATP [cytoplasm] + Water [cytoplasm] + maltotriose [extracellular] -> ADP [cytoplasm] + proton [cytoplasm] + maltotriose [cytoplasm] + hydrogenphosphate [cytoplasm] | several | 3.6.3 | unknown gene and ERR1203968.contigs.RAST.CDS.1960 and unknown genes | -
maltose transport via ABC system | ATP [cytoplasm] + Water [cytoplasm] + Maltose [extracellular] -> ADP [cytoplasm] + proton [cytoplasm] + Maltose [cytoplasm] + hydrogenphosphate [cytoplasm] | several | 3.6.3.19 | unknown gene and ERR1203968.contigs.RAST.CDS.1960 and unknown gene | -
maltose transport via PEP:Pyr PTS | Maltose [extracellular] + Phosphoenolpyruvate [cytoplasm] -> Maltose 6-phosphate [cytoplasm] + Pyruvate [cytoplasm] | several | - | unknown genes and ERR1203968.contigs.RAST.CDS.3227 and unknown gene | -
D-mannose transport via PEP:Pyr PTS | D-Mannose [extracellular] + Phosphoenolpyruvate [cytoplasm] -> D-Mannose 6-phosphate [cytoplasm] + Pyruvate [cytoplasm] | several | - | unknown genes and ERR1203968.contigs.RAST.CDS.3227 and unknown gene | -
L-methionyl-L-alanine transport via ABC system | ATP [cytoplasm] + Water [cytoplasm] + L-methionyl-L-alanine [extracellular] -> ADP [cytoplasm] + proton [cytoplasm] + L-methionyl-L-alanine [cytoplasm] + hydrogenphosphate [cytoplasm] | several | - | ERR1203968.contigs.RAST.CDS.159 or ERR1203968.contigs.RAST.CDS.1323 or ERR1203968.contigs.RAST.CDS.1450 or ERR1203968.contigs.RAST.CDS.3381 or ERR1203968.contigs.RAST.CDS.985 or ERR1203968.contigs.RAST.CDS.195 or ERR1203968.contigs.RAST.CDS.933 or ERR1203968.contigs.RAST.CDS.2764 or ERR1203968.contigs.RAST.CDS.2827 or ERR1203968.contigs.RAST.CDS.1424 or ERR1203968.contigs.RAST.CDS.2567 or ERR1203968.contigs.RAST.CDS.1238 or ERR1203968.contigs.RAST.CDS.9 or ERR1203968.contigs.RAST.CDS.1434 or ERR1203968.contigs.RAST.CDS.2565 or ERR1203968.contigs.RAST.CDS.931 or ERR1203968.contigs.RAST.CDS.1452 or ERR1203968.contigs.RAST.CDS.1422 or ERR1203968.contigs.RAST.CDS.3380 or ERR1203968.contigs.RAST.CDS.158 or ERR1203968.contigs.RAST.CDS.1423 or ERR1203968.contigs.RAST.CDS.1451 or ERR1203968.contigs.RAST.CDS.196 or ERR1203968.contigs.RAST.CDS.2828 or ERR1203968.contigs.RAST.CDS.2763 or ERR1203968.contigs.RAST.CDS.2566 or ERR1203968.contigs.RAST.CDS.1322 or ERR1203968.contigs.RAST.CDS.3261 or ERR1203968.contigs.RAST.CDS.932 or ERR1203968.contigs.RAST.CDS.1239 or ERR1203968.contigs.RAST.CDS.1242 or ERR1203968.contigs.RAST.CDS.3240 or ERR1203968.contigs.RAST.CDS.3383 or ERR1203968.contigs.RAST.CDS.1808 or ERR1203968.contigs.RAST.CDS.1319 or ERR1203968.contigs.RAST.CDS.1420 or ERR1203968.contigs.RAST.CDS.929 or ERR1203968.contigs.RAST.CDS.1430 or ERR1203968.contigs.RAST.CDS.1382 or ERR1203968.contigs.RAST.CDS.2561 or ERR1203968.contigs.RAST.CDS.1380 or ERR1203968.contigs.RAST.CDS.2057 or ERR1203968.contigs.RAST.CDS.197 or ERR1203968.contigs.RAST.CDS.7 or ERR1203968.contigs.RAST.CDS.3377 or ERR1203968.contigs.RAST.CDS.3263 or ERR1203968.contigs.RAST.CDS.2831 or ERR1203968.contigs.RAST.CDS.2563 or ERR1203968.contigs.RAST.CDS.1455 | -
D-methionine transport via ABC system | ATP [cytoplasm] + Water [cytoplasm] + D-Methionine [extracellular] -> ADP [cytoplasm] + proton [cytoplasm] + D-Methionine [cytoplasm] + hydrogenphosphate [cytoplasm] | several | - | (ERR1203968.contigs.RAST.CDS.1744 or ERR1203968.contigs.RAST.CDS.379) and (ERR1203968.contigs.RAST.CDS.1743 or ERR1203968.contigs.RAST.CDS.378) and unknown gene | -
L-methionine S-oxide transport via ABC system | ATP [cytoplasm] + Water [cytoplasm] + L-Methionine Sulfoxide [extracellular] -> ADP [cytoplasm] + proton [cytoplasm] + L-Methionine Sulfoxide [cytoplasm] + hydrogenphosphate [cytoplasm] | several | - | (ERR1203968.contigs.RAST.CDS.1743 or ERR1203968.contigs.RAST.CDS.378) and (ERR1203968.contigs.RAST.CDS.379 or ERR1203968.contigs.RAST.CDS.1744) and unknown gene | -
L-methionine R-oxide transport via ABC system | ATP [cytoplasm] + Water [cytoplasm] + L-methionine-R-sulfoxide [extracellular] -> ADP [cytoplasm] + proton [cytoplasm] + L-methionine-R-sulfoxide [cytoplasm] + hydrogenphosphate [cytoplasm] | several | - | (ERR1203968.contigs.RAST.CDS.1743 or ERR1203968.contigs.RAST.CDS.378) and (ERR1203968.contigs.RAST.CDS.1744 or ERR1203968.contigs.RAST.CDS.379) and unknown gene | -
L-methionine transport via ABC system | ATP [cytoplasm] + Water [cytoplasm] + L-methionine [extracellular] -> ADP [cytoplasm] + proton [cytoplasm] + L-methionine [cytoplasm] + hydrogenphosphate [cytoplasm] | several | - | (ERR1203968.contigs.RAST.CDS.1743 or ERR1203968.contigs.RAST.CDS.378) and (ERR1203968.contigs.RAST.CDS.379 or ERR1203968.contigs.RAST.CDS.1744) and unknown gene | -
Menaquinone secretion (menaquinone 7) | Menaquinone 7 [extracellular] -> Menaquinone 7 [cytoplasm] | several | - | - | -
mannitol transport via PEP:Pyr PTS | D-Mannitol [extracellular] + Phosphoenolpyruvate [cytoplasm] -> D-Mannitol 1-phosphate [cytoplasm] + Pyruvate [cytoplasm] | several | - | unknown gene and ERR1203968.contigs.RAST.CDS.3227 and unknown genes | -
manganese transport in via proton symport | proton [extracellular] + Mn2+ [extracellular] -> proton [cytoplasm] + Mn2+ [cytoplasm] | several | - | - | -
Sodium Proton Antiporter (H:Na Is 1:1) | proton [extracellular] + Sodium [cytoplasm] <-> proton [cytoplasm] + Sodium [extracellular] | several | - | ERR1203968.contigs.RAST.CDS.313 or ERR1203968.contigs.RAST.CDS.749 or ((ERR1203968.contigs.RAST.CDS.1340 or ERR1203968.contigs.RAST.CDS.2791) and (ERR1203968.contigs.RAST.CDS.749 or ERR1203968.contigs.RAST.CDS.313)) | -
Transport of Ammonium ion | Ammonium [extracellular] <-> Ammonium [cytoplasm] | several | 3.2.1.18 | - | -
NMN permease | NMN [extracellular] -> NMN [cytoplasm] | several | - | - | -
O2 transport in via diffusion | O2 [extracellular] -> O2 [cytoplasm] | several | - | - | -
Octadecanoate transport via proton symport | proton [extracellular] + octadecanoate (n-C18:0) [extracellular] -> proton [cytoplasm] + octadecanoate (n-C18:0) [cytoplasm] | several | - | - | -
Lead (Pb+2) ABC transporter | ATP [cytoplasm] + Water [cytoplasm] + Lead [cytoplasm] -> ADP [cytoplasm] + proton [cytoplasm] + Lead [extracellular] + hydrogenphosphate [cytoplasm] | several | - | ERR1203968.contigs.RAST.CDS.1365 or ERR1203968.contigs.RAST.CDS.2577 or ERR1203968.contigs.RAST.CDS.733 | -
L-phenylalanine reversible transport via proton symport | proton [extracellular] + L-phenylalanine [extracellular] <-> proton [cytoplasm] + L-phenylalanine [cytoplasm] | several | - | - | -
phosphate transport via ABC system | ATP [cytoplasm] + Water [cytoplasm] + hydrogenphosphate [extracellular] -> ADP [cytoplasm] + proton [cytoplasm] + 2 hydrogenphosphate [cytoplasm] | several | 3.6.3.27 | (ERR1203968.contigs.RAST.CDS.2518 or ERR1203968.contigs.RAST.CDS.445) and (ERR1203968.contigs.RAST.CDS.2516 or ERR1203968.contigs.RAST.CDS.447) and (ERR1203968.contigs.RAST.CDS.444 or ERR1203968.contigs.RAST.CDS.2519) and (ERR1203968.contigs.RAST.CDS.2517 or ERR1203968.contigs.RAST.CDS.446) | -
PIt6b irreversible | proton [extracellular] + hydrogenphosphate [extracellular] -> proton [cytoplasm] + hydrogenphosphate [cytoplasm] | several | - | ERR1203968.contigs.RAST.CDS.2961 | -
PIt7ir | 3 Sodium [extracellular] + hydrogenphosphate [extracellular] -> 3 Sodium [cytoplasm] + hydrogenphosphate [cytoplasm] | several | - | ERR1203968.contigs.RAST.CDS.1734 | -
Pantothenate sodium symporter | Sodium [extracellular] + (R)-Pantothenate [extracellular] -> Sodium [cytoplasm] + (R)-Pantothenate [cytoplasm] | several | - | - | -
Diphosphate exporter | Diphosphate [cytoplasm] -> Diphosphate [extracellular] | several | - | ERR1203968.contigs.RAST.CDS.2961 | -
Putrescine-ABC transport | ATP [cytoplasm] + Water [cytoplasm] + Putrescine [extracellular] -> ADP [cytoplasm] + proton [cytoplasm] + hydrogenphosphate [cytoplasm] + Putrescine [cytoplasm] | several | 3.6.3.31 | (ERR1203968.contigs.RAST.CDS.741 or ERR1203968.contigs.RAST.CDS.2298 or ERR1203968.contigs.RAST.CDS.1403) and unknown genes and ERR1203968.contigs.RAST.CDS.1405 and unknown gene | -
riboflavin transport in via proton symport reversible | proton [extracellular] + Riboflavin [extracellular] <-> proton [cytoplasm] + Riboflavin [cytoplasm] | several | - | ERR1203968.contigs.RAST.CDS.2809 | -
salicin transport via PEP:Pyr PTS | Phosphoenolpyruvate [cytoplasm] + Salicin [extracellular] -> Pyruvate [cytoplasm] + Salicin 6-phosphate [cytoplasm] | several | - | ERR1203968.contigs.RAST.CDS.3227 and unknown genes | -
D sorbitol transport via PEPPyr PTS | Phosphoenolpyruvate [cytoplasm] + D-glucitol [extracellular] -> Pyruvate [cytoplasm] + D-Sorbitol 6-phosphate [cytoplasm] | several | - | ERR1203968.contigs.RAST.CDS.3227 and unknown genes | -
L-serine reversible transport via proton symport | proton [extracellular] + L-serine [extracellular] <-> proton [cytoplasm] + L-serine [cytoplasm] | several | - | - | -
Siroheme transport via ABC system | ATP [cytoplasm] + Water [cytoplasm] + Siroheme [extracellular] -> ADP [cytoplasm] + proton [cytoplasm] + hydrogenphosphate [cytoplasm] + Siroheme [cytoplasm] | several | - | - | -
sulfate transport in via proton symport | proton [extracellular] + sulfate [extracellular] <-> proton [cytoplasm] + sulfate [cytoplasm] | several | - | - | -
spermidine transport via ABC system | ATP [cytoplasm] + Water [cytoplasm] + Spermidine [extracellular] -> ADP [cytoplasm] + proton [cytoplasm] + hydrogenphosphate [cytoplasm] + Spermidine [cytoplasm] | several | 3.6.3.31 | unknown genes and ERR1203968.contigs.RAST.CDS.1405 and unknown genes and (ERR1203968.contigs.RAST.CDS.1403 or ERR1203968.contigs.RAST.CDS.2298 or ERR1203968.contigs.RAST.CDS.741) | -
succinate transport via proton symport | proton [extracellular] + Succinate [extracellular] <-> proton [cytoplasm] + Succinate [cytoplasm] | several | - | - | -
sucrose transport via PEP:Pyr PTS | Phosphoenolpyruvate [cytoplasm] + Sucrose [extracellular] -> Pyruvate [cytoplasm] + Sucrose 6-phosphate [cytoplasm] | several | 2.7.1.69 | unknown gene and ERR1203968.contigs.RAST.CDS.3227 and unknown genes | -
Thymidine Transport in via Proton Symport Reversible | proton [extracellular] + Thymidine [extracellular] <-> proton [cytoplasm] + Thymidine [cytoplasm] | several | - | - | -
Thiamine Transport in via Proton Antiport | proton [cytoplasm] + Thiamin [extracellular] <-> proton [extracellular] + Thiamin [cytoplasm] | several | - | - | -
trehalose transport via PEP:Pyr PTS | Phosphoenolpyruvate [cytoplasm] + Trehalose [extracellular] -> Pyruvate [cytoplasm] + alpha,alpha-Trehalose 6-phosphate [cytoplasm] | several | 2.7.1.69 | unknown gene and ERR1203968.contigs.RAST.CDS.3227 and unknown genes | -
L-tryptophan reversible transport via proton symport | proton [extracellular] + L-tryptophan [extracellular] <-> proton [cytoplasm] + L-tryptophan [cytoplasm] | several | - | - | -
L-tyrosine reversible transport via proton symport | proton [extracellular] + L-tyrosine [extracellular] <-> proton [cytoplasm] + L-tyrosine [cytoplasm] | several | - | - | -
uracil transport in via proton symport | proton [extracellular] + uracil [extracellular] -> proton [cytoplasm] + uracil [cytoplasm] | several | - | ERR1203968.contigs.RAST.CDS.3121 | -
L-valine transport via ABC system | ATP [cytoplasm] + Water [cytoplasm] + L-valine [extracellular] -> ADP [cytoplasm] + proton [cytoplasm] + hydrogenphosphate [cytoplasm] + L-valine [cytoplasm] | several | - | ERR1203968.contigs.RAST.CDS.1011 or ERR1203968.contigs.RAST.CDS.948 | -
L-valine reversible transport via proton symport | proton [extracellular] + L-valine [extracellular] <-> proton [cytoplasm] + L-valine [cytoplasm] | several | - | ERR1203968.contigs.RAST.CDS.2491 or ERR1203968.contigs.RAST.CDS.2353 | -
xanthine transport in via proton symport | proton [extracellular] + Xanthine [extracellular] -> proton [cytoplasm] + Xanthine [cytoplasm] | several | - | ERR1203968.contigs.RAST.CDS.1518 | -
zinc transport via ABC system | ATP [cytoplasm] + Water [cytoplasm] + Zinc [extracellular] -> ADP [cytoplasm] + proton [cytoplasm] + hydrogenphosphate [cytoplasm] + Zinc [cytoplasm] | several | 3.6.3.5 | ERR1203968.contigs.RAST.CDS.1353 and ERR1203968.contigs.RAST.CDS.1354 and ERR1203968.contigs.RAST.CDS.1352 | -
Major Facilitator(MFS) TCDB:2.A.1.14.6 | Chloride [extracellular] <-> Chloride [cytoplasm] | several | - | ERR1203968.contigs.RAST.CDS.2681 | -
Copper transport via ABC system | ATP [cytoplasm] + Cu2+ [extracellular] + Water [cytoplasm] -> ADP [cytoplasm] + Cu2+ [cytoplasm] + proton [cytoplasm] + hydrogenphosphate [cytoplasm] | several | 3.6.3.4 | ERR1203968.contigs.RAST.CDS.733 or ERR1203968.contigs.RAST.CDS.2577 or ERR1203968.contigs.RAST.CDS.1365 | -
Copper export via ATPase | ATP [cytoplasm] + Cu2+ [cytoplasm] + Water [cytoplasm] -> ADP [cytoplasm] + Cu2+ [extracellular] + proton [cytoplasm] + hydrogenphosphate [cytoplasm] | several | 3.6.3, 3.6.3.4 | ERR1203968.contigs.RAST.CDS.733 or ERR1203968.contigs.RAST.CDS.1365 or ERR1203968.contigs.RAST.CDS.2577 | -
H+/K+ Gastric/Non-Gastric P-ATPase And ABC ATPase | ATP [cytoplasm] + Water [cytoplasm] + potassium [extracellular] -> ADP [cytoplasm] + proton [extracellular] + potassium [cytoplasm] + hydrogenphosphate [cytoplasm] | several | 3.6.3.10, 3.6.3.12 | ERR1203968.contigs.RAST.CDS.765 or ERR1203968.contigs.RAST.CDS.764 or ERR1203968.contigs.RAST.CDS.766 | -
potassium transport via uniport reversible (facilitated diffusion) | potassium [extracellular] <-> potassium [cytoplasm] | several | - | - | -
potassium proton antiporter irreversible | proton [extracellular] + potassium [cytoplasm] -> proton [cytoplasm] + potassium [extracellular] | several | - | ERR1203968.contigs.RAST.CDS.3104 or ERR1203968.contigs.RAST.CDS.768 or ERR1203968.contigs.RAST.CDS.2341 or ERR1203968.contigs.RAST.CDS.3105 or ERR1203968.contigs.RAST.CDS.2340 or ERR1203968.contigs.RAST.CDS.769 | -
magnesium transport via ABC system | ATP [cytoplasm] + Water [cytoplasm] + magnesium [extracellular] -> ADP [cytoplasm] + proton [cytoplasm] + magnesium [cytoplasm] + hydrogenphosphate [cytoplasm] | several | 3.6.3.2 | - | -
magnesium transport in/out via permease (no H+) | magnesium [cytoplasm] <-> magnesium [extracellular] | several | - | ERR1203968.contigs.RAST.CDS.117 | -
D-ribose transport out via ABC system | ATP [cytoplasm] + Water [cytoplasm] + D-ribose [cytoplasm] -> ADP [cytoplasm] + proton [cytoplasm] + hydrogenphosphate [cytoplasm] + D-ribose [extracellular] | several | - | unknown gene and (ERR1203968.contigs.RAST.CDS.1010 or ERR1203968.contigs.RAST.CDS.2125 or ERR1203968.contigs.RAST.CDS.360) and unknown genes | -
D-ribose transport via ABC system | ATP [cytoplasm] + Water [cytoplasm] + D-ribose [extracellular] -> ADP [cytoplasm] + proton [cytoplasm] + hydrogenphosphate [cytoplasm] + D-ribose [cytoplasm] | several | 3.6.3.17 | (ERR1203968.contigs.RAST.CDS.360 or ERR1203968.contigs.RAST.CDS.2125 or ERR1203968.contigs.RAST.CDS.1010) and unknown genes | -